One subsystem of 59750.5 (emmamglass/ProbioticsAndWomensHealth), a genome-scale metabolic model of Mycolicibacterium wolinskyi: 3 reactions and 30 genes.
The model file names no subsystems; reactions are grouped by the subsystem or pathway that their identifiers have in BiGG, VMH, KEGG or MetaCyc, so a group may be only a fragment of its pathway.
Identifiers like mye:AB431_24745 are KEGG genes, often of other species, which seem to stand in for this genome's matching genes.

reaction | equation | compartment | EC | gene rule | PMID
Retinol Dehydrogenase | Retinol + NAD <=> Retinal + NADH + H+ | cytosol | 1.1.1.1, 1.1.1.105 | mye:AB431_24745 or pca:Pcar_2506 or mdx:BTO20_30845 or dlu:A6035_00635 or bts:Btus_1061 or mab:MAB_2041c or salt:AO058_16765 or mgo:AFA91_21805 or cpi:Cpin_5047 or lbj:LBJ_2359 or xtn:FD63_12545 or msm:MSMEG_3464 or rpc:RPC_2974 or mdx:BTO20_35350 or mhas:MHAS_03650 or msm:MSMEG_1138 or nad:NCTC11293_05233 or msm:MSMEG_2048 or reh:H16_B1699 or hya:HY04AAS1_1631 or msm:MSMEG_0127 or mva:Mvan_5450 or nfa:NFA_16040 or msm:MSMEG_6616 or reu:Reut_C6321 or reh:H16_B0517 or bxe:Bxe_B2357 | -
Retinol: Nadp+ Oxidoreductase | NADP + Retinol <=> NADPH + H+ + Retinal | cytosol | 1.1.1.-, 1.1.1.300 | mbs:MRBBS_3184 or pdh:B9T62_23125 or mad:HP15_3924 | -
rxn11894 | 9-cis-Retinol + NADP <=> 9-cis-Retinal + NADPH + H+ | cytosol | 1.1.1.- | mbs:MRBBS_3184 or pdh:B9T62_23125 or mad:HP15_3924 | -

Genes: mye:AB431_24745, pca:Pcar_2506, mdx:BTO20_30845, dlu:A6035_00635, bts:Btus_1061, mab:MAB_2041c, salt:AO058_16765, mgo:AFA91_21805, cpi:Cpin_5047, lbj:LBJ_2359, xtn:FD63_12545, msm:MSMEG_3464, rpc:RPC_2974, mdx:BTO20_35350, mhas:MHAS_03650, msm:MSMEG_1138, nad:NCTC11293_05233, msm:MSMEG_2048, reh:H16_B1699, hya:HY04AAS1_1631, msm:MSMEG_0127, mva:Mvan_5450, nfa:NFA_16040, msm:MSMEG_6616, reu:Reut_C6321, reh:H16_B0517, bxe:Bxe_B2357, mbs:MRBBS_3184, pdh:B9T62_23125, mad:HP15_3924

Subsystem: Retinol metabolism